Fatty acid activation (endoplasmic reticular) in Homo sapiens
Subsystem of model_modified (SysBioChalmers/EnzymeConstrained_humanModels), a genome-scale metabolic model of Homo sapiens. It holds 55 reactions and 5 genes.

1. Long-Chain-Fatty-Acid Coenzyme A Ligase, EC 6.2.1.3
   AMP + lauroyl-CoA + PPi <-> ATP + CoA + lauric acid  (endoplasmic reticulum)
   Genes: ACSL4 or ACSL3 or ACSL1 or ACSL5

2. Long-Chain-Fatty-Acid Coenzyme A Ligase, EC 6.2.1.3
   AMP + PPi + tridecanoyl-CoA <-> ATP + CoA + tridecylic acid  (endoplasmic reticulum)
   Genes: ACSL4 or ACSL3 or ACSL1 or ACSL5

3. Long-Chain-Fatty-Acid Coenzyme A Ligase, EC 6.2.1.3
   AMP + myristoyl-CoA + PPi <-> ATP + CoA + myristic acid  (endoplasmic reticulum)
   Genes: ACSL4 or ACSL3 or ACSL1 or ACSL5

4. Long-Chain-Fatty-Acid Coenzyme A Ligase, EC 6.2.1.3
   5-tetradecenoyl-CoA + AMP + PPi <-> ATP + CoA + physeteric acid  (endoplasmic reticulum)
   Genes: ACSL4 or ACSL3 or ACSL1 or ACSL5

5. Long-Chain-Fatty-Acid Coenzyme A Ligase, EC 6.2.1.3
   (9E)-tetradecenoic acid + ATP + CoA <-> (9E)-tetradecenoyl-CoA + AMP + PPi  (endoplasmic reticulum)
   Genes: ACSL4 or ACSL3 or ACSL1 or ACSL5

6. Long-Chain-Fatty-Acid Coenzyme A Ligase, EC 6.2.1.3
   (7Z)-tetradecenoic acid + ATP + CoA <-> (7Z)-tetradecenoyl-CoA + AMP + PPi  (endoplasmic reticulum)
   Genes: ACSL4 or ACSL3 or ACSL1 or ACSL5

7. Long-Chain-Fatty-Acid Coenzyme A Ligase, EC 6.2.1.3
   AMP + pentadecanoyl-CoA + PPi <-> ATP + CoA + pentadecylic acid  (endoplasmic reticulum)
   Genes: ACSL4 or ACSL3 or ACSL1 or ACSL5

8. HMR_2949, EC 6.2.1.3
   AMP + palmitoyl-CoA + PPi <-> ATP + CoA + palmitate  (endoplasmic reticulum)
   Genes: ACSL4 or ACSL3 or ACSL1 or ACSL5
   Evidence: PMID 8584017, 10548543, 17379924, 17681178

9. Long-Chain-Fatty-Acid Coenzyme A Ligase, EC 6.2.1.3
   7-hexadecenoyl-CoA + AMP + PPi <-> 7-palmitoleic acid + ATP + CoA  (endoplasmic reticulum)
   Genes: ACSL4 or ACSL3 or ACSL1 or ACSL5

10. HMR_2952, EC 6.2.1.3
   AMP + palmitoleoyl-CoA + PPi <-> ATP + CoA + palmitolate  (endoplasmic reticulum)
   Genes: ACSL4 or ACSL3 or ACSL1 or ACSL5
   Evidence: PMID 8584017, 9784915, 10479480

11. Long-Chain-Fatty-Acid Coenzyme A Ligase, EC 6.2.1.3
   AMP + heptadecanoyl-CoA + PPi <-> ATP + CoA + margaric acid  (endoplasmic reticulum)
   Genes: ACSL4 or ACSL3 or ACSL1 or ACSL5

12. Long-Chain-Fatty-Acid Coenzyme A Ligase, EC 6.2.1.3
   (10Z)-heptadecenoic acid + ATP + CoA <-> (10Z)-heptadecenoyl-CoA + AMP + PPi  (endoplasmic reticulum)
   Genes: ACSL4 or ACSL3 or ACSL1 or ACSL5

13. Long-Chain-Fatty-Acid Coenzyme A Ligase, EC 6.2.1.3
   9-heptadecenoyl-CoA + AMP + PPi <-> 9-heptadecylenic acid + ATP + CoA  (endoplasmic reticulum)
   Genes: ACSL4 or ACSL3 or ACSL1 or ACSL5

14. Long-Chain-Fatty-Acid Coenzyme A Ligase, EC 6.2.1.3
   AMP + PPi + stearoyl-CoA <-> ATP + CoA + stearate  (endoplasmic reticulum)
   Genes: ACSL4 or ACOT2 or ACSL3 or ACSL1 or ACSL5
   Evidence: PMID 8584017

15. HMR_2959, EC 6.2.1.3
   ATP + CoA + oleate -> AMP + oleoyl-CoA + PPi  (endoplasmic reticulum)
   Genes: ACSL4 or ACSL3 or ACSL1 or ACSL5
   Evidence: PMID 8584017

16. Long-Chain-Fatty-Acid Coenzyme A Ligase, EC 6.2.1.3
   (9E)-octadecenoyl-CoA + AMP + PPi <-> ATP + CoA + elaidate  (endoplasmic reticulum)
   Genes: ACSL4 or ACSL3 or ACSL1 or ACSL5

17. Long-Chain-Fatty-Acid Coenzyme A Ligase, EC 6.2.1.3
   (13Z)-octadecenoic acid + ATP + CoA <-> (13Z)-octadecenoyl-CoA + AMP + PPi  (endoplasmic reticulum)
   Genes: ACSL4 or ACSL3 or ACSL1 or ACSL5

18. Long-Chain-Fatty-Acid Coenzyme A Ligase, EC 6.2.1.3
   AMP + cis-vaccenoyl-CoA + PPi <-> ATP + cis-vaccenic acid + CoA  (endoplasmic reticulum)
   Genes: ACSL4 or ACSL3 or ACSL1 or ACSL5

19. Long-Chain-Fatty-Acid Coenzyme A Ligase, EC 6.2.1.3
   (6Z,9Z)-octadecadienoic acid + ATP + CoA <-> (6Z,9Z)-octadecadienoyl-CoA + AMP + PPi  (endoplasmic reticulum)
   Genes: ACSL4 or ACSL3 or ACSL1 or ACSL5

20. Long-Chain-Fatty-Acid Coenzyme A Ligase, EC 6.2.1.3
   AMP + nonadecanoyl-CoA + PPi <-> ATP + CoA + nonadecylic acid  (endoplasmic reticulum)
   Genes: ACSL4 or ACSL3 or ACSL1 or ACSL5

21. Long-Chain-Fatty-Acid Coenzyme A Ligase, EC 6.2.1.3
   AMP + eicosanoyl-CoA + PPi <-> ATP + CoA + eicosanoate  (endoplasmic reticulum)
   Genes: ACSL4 or ACSL3 or ACSL1 or ACSL5

22. Long-Chain-Fatty-Acid Coenzyme A Ligase, EC 6.2.1.3
   (11Z)-eicosenoyl-CoA + AMP + PPi <-> ATP + cis-gondoic acid + CoA  (endoplasmic reticulum)
   Genes: ACSL4 or ACSL3 or ACSL1 or ACSL5

23. Long-Chain-Fatty-Acid Coenzyme A Ligase, EC 6.2.1.3
   (13Z)-eicosenoic acid + ATP + CoA <-> (13Z)-eicosenoyl-CoA + AMP + PPi  (endoplasmic reticulum)
   Genes: ACSL4 or ACSL3 or ACSL1 or ACSL5

24. Long-Chain-Fatty-Acid Coenzyme A Ligase, EC 6.2.1.3
   9-eicosenoic acid + ATP + CoA <-> 9-eicosenoyl-CoA + AMP + PPi  (endoplasmic reticulum)
   Genes: ACSL4 or ACSL3 or ACSL1 or ACSL5

25. Long-Chain-Fatty-Acid Coenzyme A Ligase, EC 6.2.1.3
   (8Z,11Z)-eicosadienoyl-CoA + AMP + PPi <-> 8,11-eicosadienoic acid + ATP + CoA  (endoplasmic reticulum)
   Genes: ACSL4 or ACSL3 or ACSL1 or ACSL5

26. Long-Chain-Fatty-Acid Coenzyme A Ligase, EC 6.2.1.3
   (5Z,8Z,11Z)-eicosatrienoyl-CoA + AMP + H+ + PPi <-> ATP + CoA + mead acid  (endoplasmic reticulum)
   Genes: ACSL4 or ACSL3 or ACSL1 or ACSL5

27. Long-Chain-Fatty-Acid Coenzyme A Ligase, EC 6.2.1.3
   AMP + heneicosanoyl-CoA + PPi <-> ATP + CoA + henicosanoic acid  (endoplasmic reticulum)
   Genes: ACSL4 or ACSL3 or ACSL1 or ACSL5

28. Long-Chain-Fatty-Acid Coenzyme A Ligase, EC 6.2.1.3
   AMP + docosanoyl-CoA + PPi <-> ATP + behenic acid + CoA  (endoplasmic reticulum)
   Genes: ACSL4 or ACSL3 or ACSL1 or ACSL5

29. Long-Chain-Fatty-Acid Coenzyme A Ligase, EC 6.2.1.3
   (13Z)-docosenoyl-CoA + AMP + PPi <-> ATP + cis-erucic acid + CoA  (endoplasmic reticulum)
   Genes: ACSL4 or ACSL3 or ACSL1 or ACSL5

30. Long-Chain-Fatty-Acid Coenzyme A Ligase, EC 6.2.1.3
   (11Z)-docosenoyl-CoA + AMP + PPi <-> ATP + cis-cetoleic acid + CoA  (endoplasmic reticulum)
   Genes: ACSL4 or ACSL3 or ACSL1 or ACSL5

31. Long-Chain-Fatty-Acid Coenzyme A Ligase, EC 6.2.1.3
   AMP + PPi + tricosanoyl-CoA <-> ATP + CoA + tricosanoic acid  (endoplasmic reticulum)
   Genes: ACSL4 or ACSL3 or ACSL1 or ACSL5

32. Long-Chain-Fatty-Acid Coenzyme A Ligase, EC 6.2.1.3
   AMP + PPi + tetracosanoyl-CoA <-> ATP + CoA + lignocerate  (endoplasmic reticulum)
   Genes: ACSL4 or ACSL3 or ACSL1 or ACSL5

33. Long-Chain-Fatty-Acid Coenzyme A Ligase, EC 6.2.1.3
   (15Z)-tetracosenoyl-CoA + AMP + PPi <-> ATP + CoA + nervonic acid  (endoplasmic reticulum)
   Genes: ACSL4 or ACSL3 or ACSL1 or ACSL5

34. Long-Chain-Fatty-Acid Coenzyme A Ligase, EC 6.2.1.3
   AMP + hexacosanoyl-CoA + PPi <-> ATP + cerotic acid + CoA  (endoplasmic reticulum)
   Genes: ACSL4 or ACSL3 or ACSL1 or ACSL5

35. Long-Chain-Fatty-Acid Coenzyme A Ligase, EC 6.2.1.3
   AMP + hexacosenoyl-CoA + PPi <-> ATP + CoA + ximenic acid  (endoplasmic reticulum)
   Genes: ACSL4 or ACSL3 or ACSL1 or ACSL5

36. HMR_2981, EC 6.2.1.3
   AMP + linolenoyl-CoA + PPi <-> ATP + CoA + linolenate  (endoplasmic reticulum)
   Genes: ACSL4 or ACSL3 or ACSL1 or ACSL5

37. Long-Chain-Fatty-Acid Coenzyme A Ligase, EC 6.2.1.3
   (6Z,9Z,12Z,15Z)-octadecatetraenoyl-CoA + AMP + PPi <-> ATP + CoA + stearidonic acid  (endoplasmic reticulum)
   Genes: ACSL4 or ACSL3 or ACSL1 or ACSL5

38. Long-Chain-Fatty-Acid Coenzyme A Ligase, EC 6.2.1.3
   (8Z,11Z,14Z,17Z)-eicosatetraenoyl-CoA + AMP + PPi <-> ATP + CoA + omega-3-arachidonic acid  (endoplasmic reticulum)
   Genes: ACSL4 or ACSL3 or ACSL1 or ACSL5

39. HMR_2984, EC 6.2.1.3
   (5Z,8Z,11Z,14Z,17Z)-eicosapentaenoyl-CoA + AMP + PPi <-> ATP + CoA + EPA  (endoplasmic reticulum)
   Genes: ACSL4 or ACSL3 or ACSL1 or ACSL5
   Evidence: PMID 10479480, 9784915

40. Long-Chain-Fatty-Acid Coenzyme A Ligase, EC 6.2.1.3
   (7Z,10Z,13Z,16Z,19Z)-docosapentaenoyl-CoA + AMP + PPi <-> ATP + CoA + DPA  (endoplasmic reticulum)
   Genes: ACSL4 or ACSL3 or ACSL1 or ACSL5

41. Long-Chain-Fatty-Acid Coenzyme A Ligase, EC 6.2.1.3
   (9Z,12Z,15Z,18Z,21Z)-TPA + ATP + CoA <-> (9Z,12Z,15Z,18Z,21Z)-tetracosapentaenoyl-CoA + AMP + PPi  (endoplasmic reticulum)
   Genes: ACSL4 or ACSL3 or ACSL1 or ACSL5

42. HMR_2987, EC 6.2.1.3
   (6Z,9Z,12Z,15Z,18Z,21Z)-THA + ATP + CoA <-> (6Z,9Z,12Z,15Z,18Z,21Z)-tetracosahexaenoyl-CoA + AMP + PPi  (endoplasmic reticulum)
   Genes: ACSL4 or ACSL3 or ACSL1 or ACSL5
   Evidence: PMID 9784915

43. Long-Chain-Fatty-Acid Coenzyme A Ligase, EC 6.2.1.3
   (4Z,7Z,10Z,13Z,16Z,19Z)-docosahexaenoyl-CoA + AMP + PPi <-> ATP + CoA + DHA  (endoplasmic reticulum)
   Genes: ACSL4 or ACSL3 or ACSL1 or ACSL5

44. Long-Chain-Fatty-Acid Coenzyme A Ligase, EC 6.2.1.3
   (11Z,14Z,17Z)-eicosatrienoic acid + ATP + CoA <-> (11Z,14Z,17Z)-eicosatrienoyl-CoA + AMP + PPi  (endoplasmic reticulum)
   Genes: ACSL4 or ACSL3 or ACSL1 or ACSL5

45. Long-Chain-Fatty-Acid Coenzyme A Ligase, EC 6.2.1.3
   13,16,19-docosatrienoic acid + ATP + CoA <-> 13,16,19-docosatrienoyl-CoA + AMP + PPi  (endoplasmic reticulum)
   Genes: ACSL4 or ACSL3 or ACSL1 or ACSL5

46. HMR_2991, EC 6.2.1.3
   AMP + linoleoyl-CoA + PPi <-> ATP + CoA + linoleate  (endoplasmic reticulum)
   Genes: ACSL4 or ACSL3 or ACSL1 or ACSL5
   Evidence: PMID 8584017

47. HMR_2992, EC 6.2.1.3
   AMP + gamma-linolenoyl-CoA + PPi <-> ATP + CoA + gamma-linolenate  (endoplasmic reticulum)
   Genes: ACSL4 or ACSL3 or ACSL1 or ACSL5
   Evidence: PMID 8584017

48. Long-Chain-Fatty-Acid Coenzyme A Ligase, EC 6.2.1.3
   AMP + dihomo-gamma-linolenoyl-CoA + PPi <-> ATP + CoA + dihomo-gamma-linolenate  (endoplasmic reticulum)
   Genes: ACSL4 or ACSL3 or ACSL1 or ACSL5

49. HMR_2996, EC 6.2.1.3
   AMP + arachidonyl-CoA + PPi <-> arachidonate + ATP + CoA  (endoplasmic reticulum)
   Genes: ACSL4 or ACSL3 or ACSL1 or ACSL5
   Evidence: PMID 8584017, 12525535, 11889465

50. Long-Chain-Fatty-Acid Coenzyme A Ligase, EC 6.2.1.3
   (7Z,10Z,13Z,16Z)-docosatetraenoyl-CoA + AMP + PPi <-> adrenic acid + ATP + CoA  (endoplasmic reticulum)
   Genes: ACSL4 or ACSL3 or ACSL1 or ACSL5

51. Long-Chain-Fatty-Acid Coenzyme A Ligase, EC 6.2.1.3
   (9Z,12Z,15Z,18Z)-TTA + ATP + CoA <-> (9Z,12Z,15Z,18Z)-tetracosatetraenoyl-CoA + AMP + PPi  (endoplasmic reticulum)
   Genes: ACSL4 or ACSL3 or ACSL1 or ACSL5

52. HMR_3000, EC 6.2.1.3
   (6Z,9Z,12Z,15Z,18Z)-TPA + ATP + CoA <-> (6Z,9Z,12Z,15Z,18Z)-tetracosapentaenoyl-CoA + AMP + PPi  (endoplasmic reticulum)
   Genes: ACSL4 or ACSL3 or ACSL1 or ACSL5
   Evidence: PMID 10479480, 9784915

53. Long-Chain-Fatty-Acid Coenzyme A Ligase, EC 6.2.1.3
   (4Z,7Z,10Z,13Z,16Z)-DPA + ATP + CoA <-> (4Z,7Z,10Z,13Z,16Z)-docosapentaenoyl-CoA + AMP + PPi  (endoplasmic reticulum)
   Genes: ACSL4 or ACSL3 or ACSL1 or ACSL5

54. Long-Chain-Fatty-Acid Coenzyme A Ligase, EC 6.2.1.3
   (11Z,14Z)-eicosadienoic acid + ATP + CoA <-> (11Z,14Z)-eicosadienoyl-CoA + AMP + PPi  (endoplasmic reticulum)
   Genes: ACSL4 or ACSL3 or ACSL1 or ACSL5

55. Long-Chain-Fatty-Acid Coenzyme A Ligase, EC 6.2.1.3
   (13Z,16Z)-docosadienoic acid + ATP + CoA <-> (13Z,16Z)-docosadienoyl-CoA + AMP + PPi  (endoplasmic reticulum)
   Genes: ACSL4 or ACSL3 or ACSL1 or ACSL5